Alanine and aspartate metabolism;Glycine, serine and threonine metabolism in an organism that the file does not name
Subsystem of Published model iRC1080, a genome-scale metabolic model of an organism that the file does not name. It holds 1 reaction and 2 genes.
The model file names no subsystems; reactions are grouped by the subsystem or pathway that their identifiers have in BiGG, VMH, KEGG or MetaCyc, so a group may be only a fragment of its pathway.

1. aspartate aminotransferase, chloroplast (ASPATh), EC 2.6.1.1
   2-Oxoglutarate + L-Aspartate <=> L-Glutamate + Oxaloacetate  (chloroplast)
   Genes: CRv4_Au5.s2.g8757.t1 [CRv4_Au5_DOT_s2_DOT_g8757_DOT_t1] or CRv4_Au5.s2.g9246.t1 [CRv4_Au5_DOT_s2_DOT_g9246_DOT_t1]

Genes: CRv4_Au5.s2.g8757.t1, CRv4_Au5.s2.g9246.t1